One subsystem of SRR9220240.asm1 (Gibbons-Lab/2021_microbiome_course_data), a genome-scale metabolic model of an organism or community that the file does not name: 4 reactions and 8 genes.
The model file names no subsystems; reactions are grouped by the subsystem or pathway that their identifiers have in BiGG, VMH, KEGG or MetaCyc, so a group may be only a fragment of its pathway.

- Fumarate + Menaquinol 6 → Menaquinone 6 + Succinate in the cytosol. FRD5 (EC 1.3.99.1), encoded by k141_934_152.
- ATP + Bicarbonate + Pyruvate → ADP + H+ + Oxaloacetate + Phosphate in the cytosol. Pyruvate carboxylase (EC 6.4.1.1), encoded by k141_1856_18 or k141_1856_19.
- Dihydrolipoamide + NAD+ → H+ + Lipoamide + NADH in the cytosol. Pyruvate dehydrogenase (dihydrolipoamide dehydrogenase) reversible (EC 1.8.1.4), encoded by k141_1278_139 or k141_1285_96 or k141_410_83 or k141_728_47.
- 2-Oxoglutarate + H+ + Lipoamide ⇌ CO2 + S Succinyldihydrolipoamide in the cytosol. Oxoglutarate dehydrogenase (lipoamide) (EC 1.2.4.2), encoded by k141_1086_27.

Genes: k141_1086_27, k141_934_152, k141_1856_18, k141_1856_19, k141_1278_139, k141_1285_96, k141_410_83, k141_728_47

Subsystem: TCA cycle